Nicotinate and nicotinamide metabolism in Gardnerella vaginalis
Subsystem of 2702.176 (emmamglass/bacterialvaginosis_interactions), a genome-scale metabolic model of Gardnerella vaginalis. It holds 13 reactions and 12 genes.
The model file names no subsystems; reactions are grouped by the subsystem or pathway that their identifiers have in BiGG, VMH, KEGG or MetaCyc, so a group may be only a fragment of its pathway.
Identifiers like gvg:HMPREF0421_20594 are KEGG genes, often of other species, which seem to stand in for this genome's matching genes.

1. Rxnbwi-19.X, EC 2.7.1.23
   ATP + NAD ⇌ NADP + ADP + H+  (cytosol)
   Genes: gvg:HMPREF0421_20594

2. NAD diphosphatase, EC 3.6.1.22, 3.6.1.9
   H2O + NAD → AMP + 2 H+ + Nicotinamide ribonucleotide  (cytosol)
   Genes: poc:NCTC13071_01717

3. Nicotinamide-D-ribonucleotide amidohydrolase, EC 3.5.1.42
   Nicotinamide ribonucleotide + H2O ⇌ NH3 + Nicotinate ribonucleotide  (cytosol)
   Genes: gvg:HMPREF0421_20869

4. Nicotinate D-ribonucleotide phosphohydrolase, EC 3.1.3.5
   H2O + Nicotinate ribonucleotide → Nicotinate D-ribonucleoside + Phosphate  (cytosol)
   Genes: bih:BIP78_1623

5. Nicotinate Phosphoribosyltransferase, EC 2.4.2.11
   PPi + Nicotinate ribonucleotide ⇌ PRPP + Niacin  (cytosol)
   Genes: aaxa:NCTC10138_01451

6. Nicotinamidase, EC 3.5.1.19, 3.5.1.4
   H2O + Nicotinamide ⇌ NH3 + Niacin  (cytosol)
   Genes: tep:TepRe1_1603

7. Atp:Nicotinamide-Nucleotide Adenylyltransferase, Nucleus, EC 2.7.7.1, 2.7.7.18
   ATP + Nicotinate ribonucleotide → Deamido-NAD + PPi  (cytosol)
   Genes: gvh:HMPREF9231_0707 or mul:MUL_3692

8. Nad(+) Synthase (Glutamine-Hydrolysing), EC 6.3.5.1
   H2O + ATP + L-Glutamine + Deamido-NAD → NAD + PPi + AMP + L-Glutamate + 2 H+  (cytosol)
   Genes: gvg:HMPREF0421_20632

9. Deamino-NAD+ nucleotidohydrolase, EC 3.6.1.22, 3.6.1.9
   H2O + Deamido-NAD ⇌ AMP + 2 H+ + Nicotinate ribonucleotide  (cytosol)
   Genes: poc:NCTC13071_01717

10. Nicotinamide ribonucleotide phosphohydrolase, EC 3.1.3.5
   H2O + Nicotinamide ribonucleotide ⇌ Phosphate + N-Ribosylnicotinamide  (cytosol)
   Genes: bih:BIP78_1623

11. N-ribosylnicotinamide ribohydrolase, EC 3.2.2.-, 3.2.2.1
   N-Ribosylnicotinamide + H2O → Nicotinamide + beta-D-Ribofuranose + H+  (cytosol)
   Genes: gvg:HMPREF0421_21146 or gvh:HMPREF9231_1032

12. Atp:Nicotinamide-Nucleotide Adenylyltransferase, Nucleus, EC 2.7.7.1, 2.7.7.18
   ATP + Nicotinamide ribonucleotide ⇌ NAD + PPi  (cytosol)
   Genes: gvh:HMPREF9231_0707 or mul:MUL_3692

13. 2,6-dihydroxypseudooxynicotinehydrolase, EC 3.7.1.-, 3.7.1.19
   2,6-Dihydroxypseudooxynicotine + H2O ⇌ 4-Methylaminobutyrate + 2,6-Dihydroxypyridine + H+  (cytosol)
   Genes: nca:Noca_0613

Genes: gvg:HMPREF0421_21146, gvh:HMPREF9231_1032, gvg:HMPREF0421_20869, tep:TepRe1_1603, bih:BIP78_1623, aaxa:NCTC10138_01451, gvh:HMPREF9231_0707, mul:MUL_3692, gvg:HMPREF0421_20632, gvg:HMPREF0421_20594, poc:NCTC13071_01717, nca:Noca_0613